EMBL GEMs Clostridium baratii str Sullivan: Alanine and Aspartate Metabolism
Organism: Clostridium baratii str Sullivan
7 reactions and 10 genes.
The model file names no subsystems; reactions are grouped by the subsystem or pathway that their identifiers have in BiGG, VMH, KEGG or MetaCyc, so a group may be only a fragment of its pathway.

reaction | equation | compartment | EC | gene rule | PMID
ALAR: Alanine racemase | L-Alanine <-> D-Alanine | cytosol | 5.1.1.1 | WP_039314189.1 | -
ALATA_L: L-alanine transaminase | 2-Oxoglutarate + L-Alanine <-> L-Glutamate + Pyruvate | cytosol | 2.6.1.2 | WP_039310907.1 | -
ASPTA: Aspartate transaminase | 2-Oxoglutarate + L-Aspartate <-> L-Glutamate + Oxaloacetate | cytosol | 2.6.1.1 | WP_039310649.1 or WP_039311627.1 or WP_039316458.1 | -
ASNN: L-asparaginase | L-Asparagine + H2O -> L-Aspartate + Ammonium | cytosol | 3.5.1.38 | WP_039316147.1 or WP_039316599.1 | -
ASNS1: Asparagine synthase (glutamine-hydrolysing) | L-Aspartate + ATP + L-Glutamine + H2O -> AMP + L-Asparagine + L-Glutamate + H+ + Diphosphate | cytosol | 6.3.5.4 | WP_039311624.1 | -
ASNS2: Asparagine synthetase | L-Aspartate + ATP + Ammonium -> AMP + L-Asparagine + H+ + Diphosphate | cytosol | 6.3.1.1 | asnA [WP_039314432_1] | -
ASPT: L-aspartase | L-Aspartate -> Fumarate + Ammonium | cytosol | 4.3.1.1 | WP_039311447.1 | -